# Sulfur cycle - Mucilaginibacter xinganensis
KEGG pathway muc01320
Organism: Mucilaginibacter xinganensis (Prokaryotes > Bacteria > Bacteroidota > Mucilaginibacter)
Derived from the reference map by orthology, which does not show that the pathway is active here.
Class: Pathway map

[Assimilatory sulfate reduction, sulfate => H2S (module M00176, complete in this genome)]
Step 1: Sulfate => Adenylyl sulfate. ATP + Sulfate <=> Diphosphate + Adenylyl sulfate (R00529, EC 2.7.7.4). Catalysed by sulfate adenylyltransferase subunit 1: MuYL_2610; sulfate adenylyltransferase subunit 2: MuYL_2611.
Step 2: Adenylyl sulfate => 3'-Phosphoadenylyl sulfate. ATP + Adenylyl sulfate <=> ADP + 3'-Phosphoadenylyl sulfate (R00509, EC 2.7.1.25). Catalysed by adenylylsulfate kinase: MuYL_2388.
Step 3: 3'-Phosphoadenylyl sulfate => Sulfite. Thioredoxin + 3'-Phosphoadenylyl sulfate <=> Thioredoxin disulfide + Sulfite + Adenosine 3',5'-bisphosphate (R02021, EC 1.8.4.8). Catalysed by phosphoadenosine phosphosulfate reductase: MuYL_2612.
Step 4: Sulfite => Hydrogen sulfide. Hydrogen sulfide + 6 Oxidized ferredoxin + 3 H2O <=> Sulfite + 6 Reduced ferredoxin + 6 H+ (R00859, EC 1.8.7.1). Catalysed by sulfite reductase (ferredoxin): MuYL_2615.

[Further reactions]
* Thiosulfate => Tetrathionate. 2 Thiosulfate + 2 Ferricytochrome c <=> Tetrathionate + 2 Ferrocytochrome c (R00029, EC 1.8.2.2). Catalysed by thiosulfate dehydrogenase: MuYL_3266.

[Modules complete in this genome]
* Assimilatory sulfate reduction, sulfate => H2S (M00176)
